Fatty acid biosynthesis - Flavobacterium sp. CFS9
KEGG pathway flq00061
Organism: Flavobacterium sp. CFS9 (Prokaryotes > Bacteria > Bacteroidota > Flavobacterium)
The steps and any description are KEGG's general ones. This genome's genes are matched to them by orthology.
Only part of this genome's gene assignments is listed here.
Class: Metabolism > Lipid metabolism

Reactions
- Acetyl-[acyl-carrier protein] + Malonyl-[acyl-carrier protein] => Acetoacetyl-[acp]. Acetyl-[acyl-carrier protein] + Malonyl-[acyl-carrier protein] <=> Acetoacetyl-[acp] + CO2 + Acyl-carrier protein (R04355, EC 2.3.1.179). Catalysed by 3-oxoacyl-[acyl-carrier-protein] synthase II: fabF (CFS9_17160).
- Butyryl-[acp] + Malonyl-[acyl-carrier protein] => 3-Oxohexanoyl-[acp]. Butyryl-[acp] + Malonyl-[acyl-carrier protein] <=> 3-Oxohexanoyl-[acp] + CO2 + Acyl-carrier protein (R04952, EC 2.3.1.179). Catalysed by 3-oxoacyl-[acyl-carrier-protein] synthase II: fabF.
- Hexanoyl-[acp] + Malonyl-[acyl-carrier protein] => 3-Oxooctanoyl-[acp]. Hexanoyl-[acp] + Malonyl-[acyl-carrier protein] <=> 3-Oxooctanoyl-[acp] + CO2 + Acyl-carrier protein (R04957, EC 2.3.1.179). Catalysed by 3-oxoacyl-[acyl-carrier-protein] synthase II: fabF.
- Octanoyl-[acp] + Malonyl-[acyl-carrier protein] => 3-Oxodecanoyl-[acp]. Octanoyl-[acp] + Malonyl-[acyl-carrier protein] <=> 3-Oxodecanoyl-[acp] + CO2 + Acyl-carrier protein (R04960, EC 2.3.1.179). Catalysed by 3-oxoacyl-[acyl-carrier-protein] synthase II: fabF.
- Decanoyl-[acp] + Malonyl-[acyl-carrier protein] => 3-Oxododecanoyl-[acp]. Decanoyl-[acp] + Malonyl-[acyl-carrier protein] <=> 3-Oxododecanoyl-[acp] + CO2 + Acyl-carrier protein (R04963, EC 2.3.1.179). Catalysed by 3-oxoacyl-[acyl-carrier-protein] synthase II: fabF.
- Dodecanoyl-[acyl-carrier protein] + Malonyl-[acyl-carrier protein] => 3-Oxotetradecanoyl-[acp]. Dodecanoyl-[acyl-carrier protein] + Malonyl-[acyl-carrier protein] <=> 3-Oxotetradecanoyl-[acp] + CO2 + Acyl-carrier protein (R04726, EC 2.3.1.179). Catalysed by 3-oxoacyl-[acyl-carrier-protein] synthase II: fabF.
- Tetradecanoyl-[acp] + Malonyl-[acyl-carrier protein] => 3-Oxohexadecanoyl-[acp]. Tetradecanoyl-[acp] + Malonyl-[acyl-carrier protein] <=> 3-Oxohexadecanoyl-[acp] + CO2 + Acyl-carrier protein (R04968, EC 2.3.1.179). Catalysed by 3-oxoacyl-[acyl-carrier-protein] synthase II: fabF.
- Acetyl-CoA <=> Malonyl-CoA. ATP + Acetyl-CoA + HCO3- <=> ADP + Orthophosphate + Malonyl-CoA (R00742, EC 6.4.1.2). Catalysed by acetyl-CoA carboxylase, biotin carboxylase subunit: accC (CFS9_12110); acetyl-CoA carboxylase carboxyl transferase subunit beta: accD (CFS9_20090); acetyl-CoA carboxylase biotin carboxyl carrier protein: accB (CFS9_12120).
- Acyl-[acyl-carrier protein] + Malonyl-[acyl-carrier protein] => 3-Oxoacyl-[acyl-carrier protein]. Acyl-[acyl-carrier protein] + Malonyl-[acyl-carrier protein] <=> 3-Oxoacyl-[acyl-carrier protein] + CO2 + Acyl-carrier protein (R02768, EC 2.3.1.179). Catalysed by 3-oxoacyl-[acyl-carrier-protein] synthase II: fabF.
- Hexadecanoyl-[acp] + Malonyl-[acyl-carrier protein] => 3-Oxostearoyl-[acp]. Hexadecanoyl-[acp] + Malonyl-[acyl-carrier protein] <=> 3-Oxostearoyl-[acp] + Acyl-carrier protein + CO2 (R07762, EC 2.3.1.179). Catalysed by 3-oxoacyl-[acyl-carrier-protein] synthase II: fabF.

Modules complete in this genome
- Fatty acid biosynthesis, elongation (M00083)
